filtered-Reactions.tbl (DriesClose/Validation-PaRMMoSaHN): L-ornithine biosynthesis I
Organism: an organism or community that the file does not name
4 reactions and 4 genes.

- 2-Oxoglutarate + N-Acetylornithine ⇌ L-Glutamate + 2-Acetamido-5-oxopentanoate in the cytosol. N2-Acetyl-L-ornithine:2-oxoglutarate aminotransferase (EC 2.6.1.11, 2.6.1.69), encoded by KDHFCO_09125.
- L-Glutamate + Acetyl-CoA → H+ + CoA + N-Acetyl-L-glutamate in the cytosol. Acetyl-CoA:L-glutamate N-acetyltransferase (EC 2.3.1.1), encoded by KDHFCO_09130.
- ATP + N-Acetyl-L-glutamate ⇌ ADP + n-acetylglutamyl-phosphate in the cytosol. ATP:N-acetyl-L-glutamate 5-phosphotransferase (EC 2.7.2.8), encoded by KDHFCO_09120.
- Phosphate + NADP + 2-Acetamido-5-oxopentanoate ⇌ H+ + NADPH + n-acetylglutamyl-phosphate in the cytosol. N-acetyl-L-glutamate-5-semialdehyde:NADP+ 5-oxidoreductase (phosphrylating) (EC 1.2.1.38), encoded by KDHFCO_09135.

Genes: KDHFCO_09130, KDHFCO_09125, KDHFCO_09120, KDHFCO_09135